One subsystem of Model Exported from COBRA Toolbox (emilpaulitz/PCM), a genome-scale metabolic model of an organism or community that the file does not name: 5926 reactions and 125 genes (part 102 of 223).

reaction | equation | compartment | EC | gene rule | PMID
photosystem II | 2 H2O, water [chloroplast] + 4 H+, proton [chloroplast] + 4 Photon [chloroplast] + 2 Plastoquinone-9 [chloroplast] + 0.00847227 prot_G00024 [chloroplast] + 0.00585607 prot_G00137 [chloroplast] + 0.00852701 prot_G00232 [chloroplast] + 0.0043989 prot_G00284 [chloroplast] + 0.00411388 prot_G00503 [chloroplast] + 0.00354605 prot_G00579 [chloroplast] + 0.0105973 prot_G00800 [chloroplast] + 0.00334461 prot_G00816 [chloroplast] + 0.00721216 prot_G01079 [chloroplast] + 0.0266649 prot_G01619 [chloroplast] + 0.0033811 prot_G01722 [chloroplast] + 0.0118793 prot_G01726 [chloroplast] + 0.0170967 prot_G01731 [chloroplast] + 0.0144323 prot_P56761 [chloroplast] + 0.00342562 prot_P56779 [chloroplast] + 0.00150243 prot_P56781 [chloroplast] + 0.0025454 prot_P56782 [chloroplast] + 0.00239724 prot_P56790 [chloroplast] + 0.00163125 prot_P60129 [chloroplast] + 0.00139477 prot_P61839 [chloroplast] + 0.00161446 prot_P62095 [chloroplast] + 0.00152104 prot_P62100 [chloroplast] + 0.00138054 prot_P62109 [chloroplast] + 0.00172321 prot_P62113 [chloroplast] => O2, oxygen [chloroplast] + 4 H+, proton [thylakoidLumen] + 2 Plastoquinol-9 [chloroplast] | several | 1.10.3.9 | ATTanz_1_CG10040 and ATTanz_1_CG10500 and ATTanz_1_CG11450 and ATTanz_1_CG11460 and ATTanz_1_1G15490 and ATTanz_1_1G42390 and ATTanz_1_1G59910 and ATTanz_1_1G70640 and ATTanz_1_2G14190 and ATTanz_1_2G29960 and ATTanz_1_3G30260 and ATTanz_1_3G46540 and ATTanz_1_4G28350 and AtCg00070 and AtCg00080 and AtCg00220 and AtCg00270 and AtCg00300 and AtCg00550 and AtCg00560 and AtCg00570 and AtCg00580 and AtCg00690 and AtCg00700 | -
photosystem II | 2 H2O, water [chloroplast] + 4 H+, proton [chloroplast] + 4 Photon [chloroplast] + 2 Plastoquinone-9 [chloroplast] + 0.00847227 prot_G00024 [chloroplast] + 0.00585607 prot_G00137 [chloroplast] + 0.00852701 prot_G00232 [chloroplast] + 0.0043989 prot_G00284 [chloroplast] + 0.00411388 prot_G00503 [chloroplast] + 0.00354605 prot_G00579 [chloroplast] + 0.0105973 prot_G00800 [chloroplast] + 0.00334461 prot_G00816 [chloroplast] + 0.00721216 prot_G01079 [chloroplast] + 0.0106965 prot_G01588 [chloroplast] + 0.0033811 prot_G01636 [chloroplast] + 0.0266649 prot_G01696 [chloroplast] + 0.0170967 prot_G01731 [chloroplast] + 0.0144323 prot_P56761 [chloroplast] + 0.00342562 prot_P56779 [chloroplast] + 0.00150243 prot_P56781 [chloroplast] + 0.0025454 prot_P56782 [chloroplast] + 0.00239724 prot_P56790 [chloroplast] + 0.00163125 prot_P60129 [chloroplast] + 0.00139477 prot_P61839 [chloroplast] + 0.00161446 prot_P62095 [chloroplast] + 0.00152104 prot_P62100 [chloroplast] + 0.00138054 prot_P62109 [chloroplast] + 0.00172321 prot_P62113 [chloroplast] => O2, oxygen [chloroplast] + 4 H+, proton [thylakoidLumen] + 2 Plastoquinol-9 [chloroplast] | several | 1.10.3.9 | ATTanz_1_CG10360 and ATTanz_1_CG10590 and ATTanz_1_CG11040 and ATTanz_1_CG11450 and ATTanz_1_1G15490 and ATTanz_1_1G42390 and ATTanz_1_1G59910 and ATTanz_1_1G70640 and ATTanz_1_2G14190 and ATTanz_1_2G29960 and ATTanz_1_3G30260 and ATTanz_1_3G46540 and ATTanz_1_4G28350 and AtCg00070 and AtCg00080 and AtCg00220 and AtCg00270 and AtCg00300 and AtCg00550 and AtCg00560 and AtCg00570 and AtCg00580 and AtCg00690 and AtCg00700 | -
photosystem II | 2 H2O, water [chloroplast] + 4 H+, proton [chloroplast] + 4 Photon [chloroplast] + 2 Plastoquinone-9 [chloroplast] + 0.00847227 prot_G00024 [chloroplast] + 0.00585607 prot_G00137 [chloroplast] + 0.00852701 prot_G00232 [chloroplast] + 0.0043989 prot_G00284 [chloroplast] + 0.00411388 prot_G00503 [chloroplast] + 0.00354605 prot_G00579 [chloroplast] + 0.0105973 prot_G00800 [chloroplast] + 0.00334461 prot_G00816 [chloroplast] + 0.00721216 prot_G01079 [chloroplast] + 0.0106965 prot_G01588 [chloroplast] + 0.0170967 prot_G01601 [chloroplast] + 0.0266649 prot_G01696 [chloroplast] + 0.0033811 prot_G01722 [chloroplast] + 0.0144323 prot_P56761 [chloroplast] + 0.00342562 prot_P56779 [chloroplast] + 0.00150243 prot_P56781 [chloroplast] + 0.0025454 prot_P56782 [chloroplast] + 0.00239724 prot_P56790 [chloroplast] + 0.00163125 prot_P60129 [chloroplast] + 0.00139477 prot_P61839 [chloroplast] + 0.00161446 prot_P62095 [chloroplast] + 0.00152104 prot_P62100 [chloroplast] + 0.00138054 prot_P62109 [chloroplast] + 0.00172321 prot_P62113 [chloroplast] => O2, oxygen [chloroplast] + 4 H+, proton [thylakoidLumen] + 2 Plastoquinol-9 [chloroplast] | several | 1.10.3.9 | ATTanz_1_CG10360 and ATTanz_1_CG10590 and ATTanz_1_CG11030 and ATTanz_1_CG11460 and ATTanz_1_1G15490 and ATTanz_1_1G42390 and ATTanz_1_1G59910 and ATTanz_1_1G70640 and ATTanz_1_2G14190 and ATTanz_1_2G29960 and ATTanz_1_3G30260 and ATTanz_1_3G46540 and ATTanz_1_4G28350 and AtCg00070 and AtCg00080 and AtCg00220 and AtCg00270 and AtCg00300 and AtCg00550 and AtCg00560 and AtCg00570 and AtCg00580 and AtCg00690 and AtCg00700 | -
photosystem II | 2 H2O, water [chloroplast] + 4 H+, proton [chloroplast] + 4 Photon [chloroplast] + 2 Plastoquinone-9 [chloroplast] + 0.00847227 prot_G00024 [chloroplast] + 0.00585607 prot_G00137 [chloroplast] + 0.00852701 prot_G00232 [chloroplast] + 0.0043989 prot_G00284 [chloroplast] + 0.00411388 prot_G00503 [chloroplast] + 0.00354605 prot_G00579 [chloroplast] + 0.00334461 prot_G00816 [chloroplast] + 0.00721216 prot_G01079 [chloroplast] + 0.0106338 prot_G01365 [chloroplast] + 0.0266649 prot_G01696 [chloroplast] + 0.0118793 prot_G01706 [chloroplast] + 0.0170967 prot_G01731 [chloroplast] + 0.0033811 prot_G01765 [chloroplast] + 0.0144323 prot_P56761 [chloroplast] + 0.00342562 prot_P56779 [chloroplast] + 0.00150243 prot_P56781 [chloroplast] + 0.0025454 prot_P56782 [chloroplast] + 0.00239724 prot_P56790 [chloroplast] + 0.00163125 prot_P60129 [chloroplast] + 0.00139477 prot_P61839 [chloroplast] + 0.00161446 prot_P62095 [chloroplast] + 0.00152104 prot_P62100 [chloroplast] + 0.00138054 prot_P62109 [chloroplast] + 0.00172321 prot_P62113 [chloroplast] => O2, oxygen [chloroplast] + 4 H+, proton [thylakoidLumen] + 2 Plastoquinol-9 [chloroplast] | several | 1.10.3.9 | ATTanz_1_CG10190 and ATTanz_1_CG10590 and ATTanz_1_CG11360 and ATTanz_1_CG11450 and ATTanz_1_1G15490 and ATTanz_1_1G42390 and ATTanz_1_1G59910 and ATTanz_1_1G70640 and ATTanz_1_2G14190 and ATTanz_1_2G29960 and ATTanz_1_3G30260 and ATTanz_1_4G28350 and ATTanz_1_5G66040 and AtCg00070 and AtCg00080 and AtCg00220 and AtCg00270 and AtCg00300 and AtCg00550 and AtCg00560 and AtCg00570 and AtCg00580 and AtCg00690 and AtCg00700 | -
photosystem II | 2 H2O, water [chloroplast] + 4 H+, proton [chloroplast] + 4 Photon [chloroplast] + 2 Plastoquinone-9 [chloroplast] + 0.00847227 prot_G00024 [chloroplast] + 0.00585607 prot_G00137 [chloroplast] + 0.00852701 prot_G00232 [chloroplast] + 0.0043989 prot_G00284 [chloroplast] + 0.00411388 prot_G00503 [chloroplast] + 0.00354605 prot_G00579 [chloroplast] + 0.0105973 prot_G00800 [chloroplast] + 0.00334461 prot_G00816 [chloroplast] + 0.00721216 prot_G01079 [chloroplast] + 0.0118793 prot_G01589 [chloroplast] + 0.0170967 prot_G01601 [chloroplast] + 0.0033811 prot_G01684 [chloroplast] + 0.0266649 prot_G01698 [chloroplast] + 0.0144323 prot_P56761 [chloroplast] + 0.00342562 prot_P56779 [chloroplast] + 0.00150243 prot_P56781 [chloroplast] + 0.0025454 prot_P56782 [chloroplast] + 0.00239724 prot_P56790 [chloroplast] + 0.00163125 prot_P60129 [chloroplast] + 0.00139477 prot_P61839 [chloroplast] + 0.00161446 prot_P62095 [chloroplast] + 0.00152104 prot_P62100 [chloroplast] + 0.00138054 prot_P62109 [chloroplast] + 0.00172321 prot_P62113 [chloroplast] => O2, oxygen [chloroplast] + 4 H+, proton [thylakoidLumen] + 2 Plastoquinol-9 [chloroplast] | several | 1.10.3.9 | ATTanz_1_CG10300 and ATTanz_1_CG10540 and ATTanz_1_CG11030 and ATTanz_1_CG11570 and ATTanz_1_1G15490 and ATTanz_1_1G42390 and ATTanz_1_1G59910 and ATTanz_1_1G70640 and ATTanz_1_2G14190 and ATTanz_1_2G29960 and ATTanz_1_3G30260 and ATTanz_1_3G46540 and ATTanz_1_4G28350 and AtCg00070 and AtCg00080 and AtCg00220 and AtCg00270 and AtCg00300 and AtCg00550 and AtCg00560 and AtCg00570 and AtCg00580 and AtCg00690 and AtCg00700 | -
photosystem II | 2 H2O, water [chloroplast] + 4 H+, proton [chloroplast] + 4 Photon [chloroplast] + 2 Plastoquinone-9 [chloroplast] + 0.00847227 prot_G00024 [chloroplast] + 0.00585607 prot_G00137 [chloroplast] + 0.00852701 prot_G00232 [chloroplast] + 0.0043989 prot_G00284 [chloroplast] + 0.00411388 prot_G00503 [chloroplast] + 0.00354605 prot_G00579 [chloroplast] + 0.0105973 prot_G00800 [chloroplast] + 0.00334461 prot_G00816 [chloroplast] + 0.00721216 prot_G01079 [chloroplast] + 0.0118793 prot_G01589 [chloroplast] + 0.0033811 prot_G01765 [chloroplast] + 0.0167511 prot_G01767 [chloroplast] + 0.014829 prot_G01779 [chloroplast] + 0.0144323 prot_P56761 [chloroplast] + 0.00342562 prot_P56779 [chloroplast] + 0.00150243 prot_P56781 [chloroplast] + 0.0025454 prot_P56782 [chloroplast] + 0.00239724 prot_P56790 [chloroplast] + 0.00163125 prot_P60129 [chloroplast] + 0.00139477 prot_P61839 [chloroplast] + 0.00161446 prot_P62095 [chloroplast] + 0.00152104 prot_P62100 [chloroplast] + 0.00138054 prot_P62109 [chloroplast] + 0.00172321 prot_P62113 [chloroplast] => O2, oxygen [chloroplast] + 4 H+, proton [thylakoidLumen] + 2 Plastoquinol-9 [chloroplast] | several | 1.10.3.9 | ATTanz_1_CG10300 and ATTanz_1_CG10430 and ATTanz_1_CG11350 and ATTanz_1_CG11360 and ATTanz_1_1G15490 and ATTanz_1_1G42390 and ATTanz_1_1G59910 and ATTanz_1_1G70640 and ATTanz_1_2G14190 and ATTanz_1_2G29960 and ATTanz_1_3G30260 and ATTanz_1_3G46540 and ATTanz_1_4G28350 and AtCg00070 and AtCg00080 and AtCg00220 and AtCg00270 and AtCg00300 and AtCg00550 and AtCg00560 and AtCg00570 and AtCg00580 and AtCg00690 and AtCg00700 | -
photosystem II | 2 H2O, water [chloroplast] + 4 H+, proton [chloroplast] + 4 Photon [chloroplast] + 2 Plastoquinone-9 [chloroplast] + 0.00847227 prot_G00024 [chloroplast] + 0.00585607 prot_G00137 [chloroplast] + 0.00852701 prot_G00232 [chloroplast] + 0.0043989 prot_G00284 [chloroplast] + 0.00411388 prot_G00503 [chloroplast] + 0.00354605 prot_G00579 [chloroplast] + 0.0105973 prot_G00800 [chloroplast] + 0.00334461 prot_G00816 [chloroplast] + 0.00721216 prot_G01079 [chloroplast] + 0.0118793 prot_G01589 [chloroplast] + 0.0033811 prot_G01664 [chloroplast] + 0.0170967 prot_G01731 [chloroplast] + 0.014829 prot_G01779 [chloroplast] + 0.0144323 prot_P56761 [chloroplast] + 0.00342562 prot_P56779 [chloroplast] + 0.00150243 prot_P56781 [chloroplast] + 0.0025454 prot_P56782 [chloroplast] + 0.00239724 prot_P56790 [chloroplast] + 0.00163125 prot_P60129 [chloroplast] + 0.00139477 prot_P61839 [chloroplast] + 0.00161446 prot_P62095 [chloroplast] + 0.00152104 prot_P62100 [chloroplast] + 0.00138054 prot_P62109 [chloroplast] + 0.00172321 prot_P62113 [chloroplast] => O2, oxygen [chloroplast] + 4 H+, proton [thylakoidLumen] + 2 Plastoquinol-9 [chloroplast] | several | 1.10.3.9 | ATTanz_1_CG10300 and ATTanz_1_CG10430 and ATTanz_1_CG11260 and ATTanz_1_CG11450 and ATTanz_1_1G15490 and ATTanz_1_1G42390 and ATTanz_1_1G59910 and ATTanz_1_1G70640 and ATTanz_1_2G14190 and ATTanz_1_2G29960 and ATTanz_1_3G30260 and ATTanz_1_3G46540 and ATTanz_1_4G28350 and AtCg00070 and AtCg00080 and AtCg00220 and AtCg00270 and AtCg00300 and AtCg00550 and AtCg00560 and AtCg00570 and AtCg00580 and AtCg00690 and AtCg00700 | -
photosystem II | 2 H2O, water [chloroplast] + 4 H+, proton [chloroplast] + 4 Photon [chloroplast] + 2 Plastoquinone-9 [chloroplast] + 0.00847227 prot_G00024 [chloroplast] + 0.00585607 prot_G00137 [chloroplast] + 0.00852701 prot_G00232 [chloroplast] + 0.0043989 prot_G00284 [chloroplast] + 0.00411388 prot_G00503 [chloroplast] + 0.00354605 prot_G00579 [chloroplast] + 0.0105973 prot_G00800 [chloroplast] + 0.00334461 prot_G00816 [chloroplast] + 0.00721216 prot_G01079 [chloroplast] + 0.0118793 prot_G01589 [chloroplast] + 0.0170967 prot_G01673 [chloroplast] + 0.0033811 prot_G01722 [chloroplast] + 0.014829 prot_G01779 [chloroplast] + 0.0144323 prot_P56761 [chloroplast] + 0.00342562 prot_P56779 [chloroplast] + 0.00150243 prot_P56781 [chloroplast] + 0.0025454 prot_P56782 [chloroplast] + 0.00239724 prot_P56790 [chloroplast] + 0.00163125 prot_P60129 [chloroplast] + 0.00139477 prot_P61839 [chloroplast] + 0.00161446 prot_P62095 [chloroplast] + 0.00152104 prot_P62100 [chloroplast] + 0.00138054 prot_P62109 [chloroplast] + 0.00172321 prot_P62113 [chloroplast] => O2, oxygen [chloroplast] + 4 H+, proton [thylakoidLumen] + 2 Plastoquinol-9 [chloroplast] | several | 1.10.3.9 | ATTanz_1_CG10300 and ATTanz_1_CG10430 and ATTanz_1_CG11250 and ATTanz_1_CG11460 and ATTanz_1_1G15490 and ATTanz_1_1G42390 and ATTanz_1_1G59910 and ATTanz_1_1G70640 and ATTanz_1_2G14190 and ATTanz_1_2G29960 and ATTanz_1_3G30260 and ATTanz_1_3G46540 and ATTanz_1_4G28350 and AtCg00070 and AtCg00080 and AtCg00220 and AtCg00270 and AtCg00300 and AtCg00550 and AtCg00560 and AtCg00570 and AtCg00580 and AtCg00690 and AtCg00700 | -
photosystem II | 2 H2O, water [chloroplast] + 4 H+, proton [chloroplast] + 4 Photon [chloroplast] + 2 Plastoquinone-9 [chloroplast] + 0.00847227 prot_G00024 [chloroplast] + 0.00585607 prot_G00137 [chloroplast] + 0.00852701 prot_G00232 [chloroplast] + 0.0043989 prot_G00284 [chloroplast] + 0.00411388 prot_G00503 [chloroplast] + 0.00354605 prot_G00579 [chloroplast] + 0.0105973 prot_G00800 [chloroplast] + 0.00334461 prot_G00816 [chloroplast] + 0.00721216 prot_G01079 [chloroplast] + 0.0266649 prot_G01698 [chloroplast] + 0.0118793 prot_G01706 [chloroplast] + 0.0033811 prot_G01765 [chloroplast] + 0.0167511 prot_G01767 [chloroplast] + 0.0144323 prot_P56761 [chloroplast] + 0.00342562 prot_P56779 [chloroplast] + 0.00150243 prot_P56781 [chloroplast] + 0.0025454 prot_P56782 [chloroplast] + 0.00239724 prot_P56790 [chloroplast] + 0.00163125 prot_P60129 [chloroplast] + 0.00139477 prot_P61839 [chloroplast] + 0.00161446 prot_P62095 [chloroplast] + 0.00152104 prot_P62100 [chloroplast] + 0.00138054 prot_P62109 [chloroplast] + 0.00172321 prot_P62113 [chloroplast] => O2, oxygen [chloroplast] + 4 H+, proton [thylakoidLumen] + 2 Plastoquinol-9 [chloroplast] | several | 1.10.3.9 | ATTanz_1_CG10190 and ATTanz_1_CG10540 and ATTanz_1_CG11350 and ATTanz_1_CG11360 and ATTanz_1_1G15490 and ATTanz_1_1G42390 and ATTanz_1_1G59910 and ATTanz_1_1G70640 and ATTanz_1_2G14190 and ATTanz_1_2G29960 and ATTanz_1_3G30260 and ATTanz_1_3G46540 and ATTanz_1_4G28350 and AtCg00070 and AtCg00080 and AtCg00220 and AtCg00270 and AtCg00300 and AtCg00550 and AtCg00560 and AtCg00570 and AtCg00580 and AtCg00690 and AtCg00700 | -
photosystem II | 2 H2O, water [chloroplast] + 4 H+, proton [chloroplast] + 4 Photon [chloroplast] + 2 Plastoquinone-9 [chloroplast] + 0.00847227 prot_G00024 [chloroplast] + 0.00585607 prot_G00137 [chloroplast] + 0.00852701 prot_G00232 [chloroplast] + 0.0043989 prot_G00284 [chloroplast] + 0.00411388 prot_G00503 [chloroplast] + 0.00354605 prot_G00579 [chloroplast] + 0.0105973 prot_G00800 [chloroplast] + 0.00334461 prot_G00816 [chloroplast] + 0.00721216 prot_G01079 [chloroplast] + 0.0033811 prot_G01664 [chloroplast] + 0.0266649 prot_G01698 [chloroplast] + 0.0118793 prot_G01706 [chloroplast] + 0.0170967 prot_G01731 [chloroplast] + 0.0144323 prot_P56761 [chloroplast] + 0.00342562 prot_P56779 [chloroplast] + 0.00150243 prot_P56781 [chloroplast] + 0.0025454 prot_P56782 [chloroplast] + 0.00239724 prot_P56790 [chloroplast] + 0.00163125 prot_P60129 [chloroplast] + 0.00139477 prot_P61839 [chloroplast] + 0.00161446 prot_P62095 [chloroplast] + 0.00152104 prot_P62100 [chloroplast] + 0.00138054 prot_P62109 [chloroplast] + 0.00172321 prot_P62113 [chloroplast] => O2, oxygen [chloroplast] + 4 H+, proton [thylakoidLumen] + 2 Plastoquinol-9 [chloroplast] | several | 1.10.3.9 | ATTanz_1_CG10190 and ATTanz_1_CG10540 and ATTanz_1_CG11260 and ATTanz_1_CG11450 and ATTanz_1_1G15490 and ATTanz_1_1G42390 and ATTanz_1_1G59910 and ATTanz_1_1G70640 and ATTanz_1_2G14190 and ATTanz_1_2G29960 and ATTanz_1_3G30260 and ATTanz_1_3G46540 and ATTanz_1_4G28350 and AtCg00070 and AtCg00080 and AtCg00220 and AtCg00270 and AtCg00300 and AtCg00550 and AtCg00560 and AtCg00570 and AtCg00580 and AtCg00690 and AtCg00700 | -
photosystem II | 2 H2O, water [chloroplast] + 4 H+, proton [chloroplast] + 4 Photon [chloroplast] + 2 Plastoquinone-9 [chloroplast] + 0.00847227 prot_G00024 [chloroplast] + 0.00585607 prot_G00137 [chloroplast] + 0.00852701 prot_G00232 [chloroplast] + 0.0043989 prot_G00284 [chloroplast] + 0.00411388 prot_G00503 [chloroplast] + 0.00354605 prot_G00579 [chloroplast] + 0.0105973 prot_G00800 [chloroplast] + 0.00334461 prot_G00816 [chloroplast] + 0.00721216 prot_G01079 [chloroplast] + 0.0170967 prot_G01673 [chloroplast] + 0.0266649 prot_G01698 [chloroplast] + 0.0118793 prot_G01706 [chloroplast] + 0.0033811 prot_G01722 [chloroplast] + 0.0144323 prot_P56761 [chloroplast] + 0.00342562 prot_P56779 [chloroplast] + 0.00150243 prot_P56781 [chloroplast] + 0.0025454 prot_P56782 [chloroplast] + 0.00239724 prot_P56790 [chloroplast] + 0.00163125 prot_P60129 [chloroplast] + 0.00139477 prot_P61839 [chloroplast] + 0.00161446 prot_P62095 [chloroplast] + 0.00152104 prot_P62100 [chloroplast] + 0.00138054 prot_P62109 [chloroplast] + 0.00172321 prot_P62113 [chloroplast] => O2, oxygen [chloroplast] + 4 H+, proton [thylakoidLumen] + 2 Plastoquinol-9 [chloroplast] | several | 1.10.3.9 | ATTanz_1_CG10190 and ATTanz_1_CG10540 and ATTanz_1_CG11250 and ATTanz_1_CG11460 and ATTanz_1_1G15490 and ATTanz_1_1G42390 and ATTanz_1_1G59910 and ATTanz_1_1G70640 and ATTanz_1_2G14190 and ATTanz_1_2G29960 and ATTanz_1_3G30260 and ATTanz_1_3G46540 and ATTanz_1_4G28350 and AtCg00070 and AtCg00080 and AtCg00220 and AtCg00270 and AtCg00300 and AtCg00550 and AtCg00560 and AtCg00570 and AtCg00580 and AtCg00690 and AtCg00700 | -
photosystem II | 2 H2O, water [chloroplast] + 4 H+, proton [chloroplast] + 4 Photon [chloroplast] + 2 Plastoquinone-9 [chloroplast] + 0.00847227 prot_G00024 [chloroplast] + 0.00585607 prot_G00137 [chloroplast] + 0.00852701 prot_G00232 [chloroplast] + 0.0043989 prot_G00284 [chloroplast] + 0.00411388 prot_G00503 [chloroplast] + 0.00354605 prot_G00579 [chloroplast] + 0.0105973 prot_G00800 [chloroplast] + 0.00334461 prot_G00816 [chloroplast] + 0.00721216 prot_G01079 [chloroplast] + 0.0170967 prot_G01673 [chloroplast] + 0.0033811 prot_G01684 [chloroplast] + 0.0118793 prot_G01706 [chloroplast] + 0.014829 prot_G01779 [chloroplast] + 0.0144323 prot_P56761 [chloroplast] + 0.00342562 prot_P56779 [chloroplast] + 0.00150243 prot_P56781 [chloroplast] + 0.0025454 prot_P56782 [chloroplast] + 0.00239724 prot_P56790 [chloroplast] + 0.00163125 prot_P60129 [chloroplast] + 0.00139477 prot_P61839 [chloroplast] + 0.00161446 prot_P62095 [chloroplast] + 0.00152104 prot_P62100 [chloroplast] + 0.00138054 prot_P62109 [chloroplast] + 0.00172321 prot_P62113 [chloroplast] => O2, oxygen [chloroplast] + 4 H+, proton [thylakoidLumen] + 2 Plastoquinol-9 [chloroplast] | several | 1.10.3.9 | ATTanz_1_CG10190 and ATTanz_1_CG10430 and ATTanz_1_CG11250 and ATTanz_1_CG11570 and ATTanz_1_1G15490 and ATTanz_1_1G42390 and ATTanz_1_1G59910 and ATTanz_1_1G70640 and ATTanz_1_2G14190 and ATTanz_1_2G29960 and ATTanz_1_3G30260 and ATTanz_1_3G46540 and ATTanz_1_4G28350 and AtCg00070 and AtCg00080 and AtCg00220 and AtCg00270 and AtCg00300 and AtCg00550 and AtCg00560 and AtCg00570 and AtCg00580 and AtCg00690 and AtCg00700 | -
photosystem II | 2 H2O, water [chloroplast] + 4 H+, proton [chloroplast] + 4 Photon [chloroplast] + 2 Plastoquinone-9 [chloroplast] + 0.00847227 prot_G00024 [chloroplast] + 0.00585607 prot_G00137 [chloroplast] + 0.00852701 prot_G00232 [chloroplast] + 0.0043989 prot_G00284 [chloroplast] + 0.00411388 prot_G00503 [chloroplast] + 0.00354605 prot_G00579 [chloroplast] + 0.0105973 prot_G00800 [chloroplast] + 0.00334461 prot_G00816 [chloroplast] + 0.00721216 prot_G01079 [chloroplast] + 0.0266649 prot_G01696 [chloroplast] + 0.0118793 prot_G01726 [chloroplast] + 0.0170967 prot_G01731 [chloroplast] + 0.0033811 prot_G01765 [chloroplast] + 0.0144323 prot_P56761 [chloroplast] + 0.00342562 prot_P56779 [chloroplast] + 0.00150243 prot_P56781 [chloroplast] + 0.0025454 prot_P56782 [chloroplast] + 0.00239724 prot_P56790 [chloroplast] + 0.00163125 prot_P60129 [chloroplast] + 0.00139477 prot_P61839 [chloroplast] + 0.00161446 prot_P62095 [chloroplast] + 0.00152104 prot_P62100 [chloroplast] + 0.00138054 prot_P62109 [chloroplast] + 0.00172321 prot_P62113 [chloroplast] => O2, oxygen [chloroplast] + 4 H+, proton [thylakoidLumen] + 2 Plastoquinol-9 [chloroplast] | several | 1.10.3.9 | ATTanz_1_CG10040 and ATTanz_1_CG10590 and ATTanz_1_CG11360 and ATTanz_1_CG11450 and ATTanz_1_1G15490 and ATTanz_1_1G42390 and ATTanz_1_1G59910 and ATTanz_1_1G70640 and ATTanz_1_2G14190 and ATTanz_1_2G29960 and ATTanz_1_3G30260 and ATTanz_1_3G46540 and ATTanz_1_4G28350 and AtCg00070 and AtCg00080 and AtCg00220 and AtCg00270 and AtCg00300 and AtCg00550 and AtCg00560 and AtCg00570 and AtCg00580 and AtCg00690 and AtCg00700 | -
photosystem II | 2 H2O, water [chloroplast] + 4 H+, proton [chloroplast] + 4 Photon [chloroplast] + 2 Plastoquinone-9 [chloroplast] + 0.00847227 prot_G00024 [chloroplast] + 0.00585607 prot_G00137 [chloroplast] + 0.00852701 prot_G00232 [chloroplast] + 0.0043989 prot_G00284 [chloroplast] + 0.00411388 prot_G00503 [chloroplast] + 0.00354605 prot_G00579 [chloroplast] + 0.0105973 prot_G00800 [chloroplast] + 0.00334461 prot_G00816 [chloroplast] + 0.00721216 prot_G01079 [chloroplast] + 0.0266649 prot_G01696 [chloroplast] + 0.0033811 prot_G01722 [chloroplast] + 0.0118793 prot_G01726 [chloroplast] + 0.0167511 prot_G01767 [chloroplast] + 0.0144323 prot_P56761 [chloroplast] + 0.00342562 prot_P56779 [chloroplast] + 0.00150243 prot_P56781 [chloroplast] + 0.0025454 prot_P56782 [chloroplast] + 0.00239724 prot_P56790 [chloroplast] + 0.00163125 prot_P60129 [chloroplast] + 0.00139477 prot_P61839 [chloroplast] + 0.00161446 prot_P62095 [chloroplast] + 0.00152104 prot_P62100 [chloroplast] + 0.00138054 prot_P62109 [chloroplast] + 0.00172321 prot_P62113 [chloroplast] => O2, oxygen [chloroplast] + 4 H+, proton [thylakoidLumen] + 2 Plastoquinol-9 [chloroplast] | several | 1.10.3.9 | ATTanz_1_CG10040 and ATTanz_1_CG10590 and ATTanz_1_CG11350 and ATTanz_1_CG11460 and ATTanz_1_1G15490 and ATTanz_1_1G42390 and ATTanz_1_1G59910 and ATTanz_1_1G70640 and ATTanz_1_2G14190 and ATTanz_1_2G29960 and ATTanz_1_3G30260 and ATTanz_1_3G46540 and ATTanz_1_4G28350 and AtCg00070 and AtCg00080 and AtCg00220 and AtCg00270 and AtCg00300 and AtCg00550 and AtCg00560 and AtCg00570 and AtCg00580 and AtCg00690 and AtCg00700 | -
photosystem II | 2 H2O, water [chloroplast] + 4 H+, proton [chloroplast] + 4 Photon [chloroplast] + 2 Plastoquinone-9 [chloroplast] + 0.00847227 prot_G00024 [chloroplast] + 0.00585607 prot_G00137 [chloroplast] + 0.00852701 prot_G00232 [chloroplast] + 0.0043989 prot_G00284 [chloroplast] + 0.00411388 prot_G00503 [chloroplast] + 0.00354605 prot_G00579 [chloroplast] + 0.00334461 prot_G00816 [chloroplast] + 0.00721216 prot_G01079 [chloroplast] + 0.0106338 prot_G01365 [chloroplast] + 0.0266649 prot_G01696 [chloroplast] + 0.0118793 prot_G01706 [chloroplast] + 0.0033811 prot_G01722 [chloroplast] + 0.0167511 prot_G01767 [chloroplast] + 0.0144323 prot_P56761 [chloroplast] + 0.00342562 prot_P56779 [chloroplast] + 0.00150243 prot_P56781 [chloroplast] + 0.0025454 prot_P56782 [chloroplast] + 0.00239724 prot_P56790 [chloroplast] + 0.00163125 prot_P60129 [chloroplast] + 0.00139477 prot_P61839 [chloroplast] + 0.00161446 prot_P62095 [chloroplast] + 0.00152104 prot_P62100 [chloroplast] + 0.00138054 prot_P62109 [chloroplast] + 0.00172321 prot_P62113 [chloroplast] => O2, oxygen [chloroplast] + 4 H+, proton [thylakoidLumen] + 2 Plastoquinol-9 [chloroplast] | several | 1.10.3.9 | ATTanz_1_CG10190 and ATTanz_1_CG10590 and ATTanz_1_CG11350 and ATTanz_1_CG11460 and ATTanz_1_1G15490 and ATTanz_1_1G42390 and ATTanz_1_1G59910 and ATTanz_1_1G70640 and ATTanz_1_2G14190 and ATTanz_1_2G29960 and ATTanz_1_3G30260 and ATTanz_1_4G28350 and ATTanz_1_5G66040 and AtCg00070 and AtCg00080 and AtCg00220 and AtCg00270 and AtCg00300 and AtCg00550 and AtCg00560 and AtCg00570 and AtCg00580 and AtCg00690 and AtCg00700 | -
photosystem II | 2 H2O, water [chloroplast] + 4 H+, proton [chloroplast] + 4 Photon [chloroplast] + 2 Plastoquinone-9 [chloroplast] + 0.00847227 prot_G00024 [chloroplast] + 0.00585607 prot_G00137 [chloroplast] + 0.00852701 prot_G00232 [chloroplast] + 0.0043989 prot_G00284 [chloroplast] + 0.00411388 prot_G00503 [chloroplast] + 0.00354605 prot_G00579 [chloroplast] + 0.0105973 prot_G00800 [chloroplast] + 0.00334461 prot_G00816 [chloroplast] + 0.00721216 prot_G01079 [chloroplast] + 0.0118793 prot_G01706 [chloroplast] + 0.0170967 prot_G01731 [chloroplast] + 0.0033811 prot_G01765 [chloroplast] + 0.014829 prot_G01779 [chloroplast] + 0.0144323 prot_P56761 [chloroplast] + 0.00342562 prot_P56779 [chloroplast] + 0.00150243 prot_P56781 [chloroplast] + 0.0025454 prot_P56782 [chloroplast] + 0.00239724 prot_P56790 [chloroplast] + 0.00163125 prot_P60129 [chloroplast] + 0.00139477 prot_P61839 [chloroplast] + 0.00161446 prot_P62095 [chloroplast] + 0.00152104 prot_P62100 [chloroplast] + 0.00138054 prot_P62109 [chloroplast] + 0.00172321 prot_P62113 [chloroplast] => O2, oxygen [chloroplast] + 4 H+, proton [thylakoidLumen] + 2 Plastoquinol-9 [chloroplast] | several | 1.10.3.9 | ATTanz_1_CG10190 and ATTanz_1_CG10430 and ATTanz_1_CG11360 and ATTanz_1_CG11450 and ATTanz_1_1G15490 and ATTanz_1_1G42390 and ATTanz_1_1G59910 and ATTanz_1_1G70640 and ATTanz_1_2G14190 and ATTanz_1_2G29960 and ATTanz_1_3G30260 and ATTanz_1_3G46540 and ATTanz_1_4G28350 and AtCg00070 and AtCg00080 and AtCg00220 and AtCg00270 and AtCg00300 and AtCg00550 and AtCg00560 and AtCg00570 and AtCg00580 and AtCg00690 and AtCg00700 | -
photosystem II | 2 H2O, water [chloroplast] + 4 H+, proton [chloroplast] + 4 Photon [chloroplast] + 2 Plastoquinone-9 [chloroplast] + 0.00847227 prot_G00024 [chloroplast] + 0.00585607 prot_G00137 [chloroplast] + 0.00852701 prot_G00232 [chloroplast] + 0.0043989 prot_G00284 [chloroplast] + 0.00411388 prot_G00503 [chloroplast] + 0.00354605 prot_G00579 [chloroplast] + 0.0105973 prot_G00800 [chloroplast] + 0.00334461 prot_G00816 [chloroplast] + 0.00721216 prot_G01079 [chloroplast] + 0.0118793 prot_G01706 [chloroplast] + 0.0033811 prot_G01722 [chloroplast] + 0.0167511 prot_G01767 [chloroplast] + 0.014829 prot_G01779 [chloroplast] + 0.0144323 prot_P56761 [chloroplast] + 0.00342562 prot_P56779 [chloroplast] + 0.00150243 prot_P56781 [chloroplast] + 0.0025454 prot_P56782 [chloroplast] + 0.00239724 prot_P56790 [chloroplast] + 0.00163125 prot_P60129 [chloroplast] + 0.00139477 prot_P61839 [chloroplast] + 0.00161446 prot_P62095 [chloroplast] + 0.00152104 prot_P62100 [chloroplast] + 0.00138054 prot_P62109 [chloroplast] + 0.00172321 prot_P62113 [chloroplast] => O2, oxygen [chloroplast] + 4 H+, proton [thylakoidLumen] + 2 Plastoquinol-9 [chloroplast] | several | 1.10.3.9 | ATTanz_1_CG10190 and ATTanz_1_CG10430 and ATTanz_1_CG11350 and ATTanz_1_CG11460 and ATTanz_1_1G15490 and ATTanz_1_1G42390 and ATTanz_1_1G59910 and ATTanz_1_1G70640 and ATTanz_1_2G14190 and ATTanz_1_2G29960 and ATTanz_1_3G30260 and ATTanz_1_3G46540 and ATTanz_1_4G28350 and AtCg00070 and AtCg00080 and AtCg00220 and AtCg00270 and AtCg00300 and AtCg00550 and AtCg00560 and AtCg00570 and AtCg00580 and AtCg00690 and AtCg00700 | -
photosystem II | 2 H2O, water [chloroplast] + 4 H+, proton [chloroplast] + 4 Photon [chloroplast] + 2 Plastoquinone-9 [chloroplast] + 0.00847227 prot_G00024 [chloroplast] + 0.00585607 prot_G00137 [chloroplast] + 0.00852701 prot_G00232 [chloroplast] + 0.0043989 prot_G00284 [chloroplast] + 0.00411388 prot_G00503 [chloroplast] + 0.00354605 prot_G00579 [chloroplast] + 0.0105973 prot_G00800 [chloroplast] + 0.00334461 prot_G00816 [chloroplast] + 0.00721216 prot_G01079 [chloroplast] + 0.0118793 prot_G01575 [chloroplast] + 0.0266649 prot_G01619 [chloroplast] + 0.0170967 prot_G01673 [chloroplast] + 0.0033811 prot_G01684 [chloroplast] + 0.0144323 prot_P56761 [chloroplast] + 0.00342562 prot_P56779 [chloroplast] + 0.00150243 prot_P56781 [chloroplast] + 0.0025454 prot_P56782 [chloroplast] + 0.00239724 prot_P56790 [chloroplast] + 0.00163125 prot_P60129 [chloroplast] + 0.00139477 prot_P61839 [chloroplast] + 0.00161446 prot_P62095 [chloroplast] + 0.00152104 prot_P62100 [chloroplast] + 0.00138054 prot_P62109 [chloroplast] + 0.00172321 prot_P62113 [chloroplast] => O2, oxygen [chloroplast] + 4 H+, proton [thylakoidLumen] + 2 Plastoquinol-9 [chloroplast] | several | 1.10.3.9 | ATTanz_1_CG10110 and ATTanz_1_CG10500 and ATTanz_1_CG11250 and ATTanz_1_CG11570 and ATTanz_1_1G15490 and ATTanz_1_1G42390 and ATTanz_1_1G59910 and ATTanz_1_1G70640 and ATTanz_1_2G14190 and ATTanz_1_2G29960 and ATTanz_1_3G30260 and ATTanz_1_3G46540 and ATTanz_1_4G28350 and AtCg00070 and AtCg00080 and AtCg00220 and AtCg00270 and AtCg00300 and AtCg00550 and AtCg00560 and AtCg00570 and AtCg00580 and AtCg00690 and AtCg00700 | -
photosystem II | 2 H2O, water [chloroplast] + 4 H+, proton [chloroplast] + 4 Photon [chloroplast] + 2 Plastoquinone-9 [chloroplast] + 0.00847227 prot_G00024 [chloroplast] + 0.00585607 prot_G00137 [chloroplast] + 0.00852701 prot_G00232 [chloroplast] + 0.0043989 prot_G00284 [chloroplast] + 0.00411388 prot_G00503 [chloroplast] + 0.00354605 prot_G00579 [chloroplast] + 0.0105973 prot_G00800 [chloroplast] + 0.00334461 prot_G00816 [chloroplast] + 0.00721216 prot_G01079 [chloroplast] + 0.0118793 prot_G01575 [chloroplast] + 0.0033811 prot_G01684 [chloroplast] + 0.0266649 prot_G01696 [chloroplast] + 0.0170967 prot_G01717 [chloroplast] + 0.0144323 prot_P56761 [chloroplast] + 0.00342562 prot_P56779 [chloroplast] + 0.00150243 prot_P56781 [chloroplast] + 0.0025454 prot_P56782 [chloroplast] + 0.00239724 prot_P56790 [chloroplast] + 0.00163125 prot_P60129 [chloroplast] + 0.00139477 prot_P61839 [chloroplast] + 0.00161446 prot_P62095 [chloroplast] + 0.00152104 prot_P62100 [chloroplast] + 0.00138054 prot_P62109 [chloroplast] + 0.00172321 prot_P62113 [chloroplast] => O2, oxygen [chloroplast] + 4 H+, proton [thylakoidLumen] + 2 Plastoquinol-9 [chloroplast] | several | 1.10.3.9 | ATTanz_1_CG10110 and ATTanz_1_CG10590 and ATTanz_1_CG11150 and ATTanz_1_CG11570 and ATTanz_1_1G15490 and ATTanz_1_1G42390 and ATTanz_1_1G59910 and ATTanz_1_1G70640 and ATTanz_1_2G14190 and ATTanz_1_2G29960 and ATTanz_1_3G30260 and ATTanz_1_3G46540 and ATTanz_1_4G28350 and AtCg00070 and AtCg00080 and AtCg00220 and AtCg00270 and AtCg00300 and AtCg00550 and AtCg00560 and AtCg00570 and AtCg00580 and AtCg00690 and AtCg00700 | -
photosystem II | 2 H2O, water [chloroplast] + 4 H+, proton [chloroplast] + 4 Photon [chloroplast] + 2 Plastoquinone-9 [chloroplast] + 0.00847227 prot_G00024 [chloroplast] + 0.00585607 prot_G00137 [chloroplast] + 0.00852701 prot_G00232 [chloroplast] + 0.0043989 prot_G00284 [chloroplast] + 0.00411388 prot_G00503 [chloroplast] + 0.00354605 prot_G00579 [chloroplast] + 0.0105973 prot_G00800 [chloroplast] + 0.00334461 prot_G00816 [chloroplast] + 0.00721216 prot_G01079 [chloroplast] + 0.0118793 prot_G01575 [chloroplast] + 0.0266649 prot_G01619 [chloroplast] + 0.0170967 prot_G01731 [chloroplast] + 0.0033811 prot_G01765 [chloroplast] + 0.0144323 prot_P56761 [chloroplast] + 0.00342562 prot_P56779 [chloroplast] + 0.00150243 prot_P56781 [chloroplast] + 0.0025454 prot_P56782 [chloroplast] + 0.00239724 prot_P56790 [chloroplast] + 0.00163125 prot_P60129 [chloroplast] + 0.00139477 prot_P61839 [chloroplast] + 0.00161446 prot_P62095 [chloroplast] + 0.00152104 prot_P62100 [chloroplast] + 0.00138054 prot_P62109 [chloroplast] + 0.00172321 prot_P62113 [chloroplast] => O2, oxygen [chloroplast] + 4 H+, proton [thylakoidLumen] + 2 Plastoquinol-9 [chloroplast] | several | 1.10.3.9 | ATTanz_1_CG10110 and ATTanz_1_CG10500 and ATTanz_1_CG11360 and ATTanz_1_CG11450 and ATTanz_1_1G15490 and ATTanz_1_1G42390 and ATTanz_1_1G59910 and ATTanz_1_1G70640 and ATTanz_1_2G14190 and ATTanz_1_2G29960 and ATTanz_1_3G30260 and ATTanz_1_3G46540 and ATTanz_1_4G28350 and AtCg00070 and AtCg00080 and AtCg00220 and AtCg00270 and AtCg00300 and AtCg00550 and AtCg00560 and AtCg00570 and AtCg00580 and AtCg00690 and AtCg00700 | -
photosystem II | 2 H2O, water [chloroplast] + 4 H+, proton [chloroplast] + 4 Photon [chloroplast] + 2 Plastoquinone-9 [chloroplast] + 0.00847227 prot_G00024 [chloroplast] + 0.00585607 prot_G00137 [chloroplast] + 0.00852701 prot_G00232 [chloroplast] + 0.0043989 prot_G00284 [chloroplast] + 0.00411388 prot_G00503 [chloroplast] + 0.00354605 prot_G00579 [chloroplast] + 0.0105973 prot_G00800 [chloroplast] + 0.00334461 prot_G00816 [chloroplast] + 0.00721216 prot_G01079 [chloroplast] + 0.0118793 prot_G01575 [chloroplast] + 0.0266649 prot_G01619 [chloroplast] + 0.0033811 prot_G01722 [chloroplast] + 0.0167511 prot_G01767 [chloroplast] + 0.0144323 prot_P56761 [chloroplast] + 0.00342562 prot_P56779 [chloroplast] + 0.00150243 prot_P56781 [chloroplast] + 0.0025454 prot_P56782 [chloroplast] + 0.00239724 prot_P56790 [chloroplast] + 0.00163125 prot_P60129 [chloroplast] + 0.00139477 prot_P61839 [chloroplast] + 0.00161446 prot_P62095 [chloroplast] + 0.00152104 prot_P62100 [chloroplast] + 0.00138054 prot_P62109 [chloroplast] + 0.00172321 prot_P62113 [chloroplast] => O2, oxygen [chloroplast] + 4 H+, proton [thylakoidLumen] + 2 Plastoquinol-9 [chloroplast] | several | 1.10.3.9 | ATTanz_1_CG10110 and ATTanz_1_CG10500 and ATTanz_1_CG11350 and ATTanz_1_CG11460 and ATTanz_1_1G15490 and ATTanz_1_1G42390 and ATTanz_1_1G59910 and ATTanz_1_1G70640 and ATTanz_1_2G14190 and ATTanz_1_2G29960 and ATTanz_1_3G30260 and ATTanz_1_3G46540 and ATTanz_1_4G28350 and AtCg00070 and AtCg00080 and AtCg00220 and AtCg00270 and AtCg00300 and AtCg00550 and AtCg00560 and AtCg00570 and AtCg00580 and AtCg00690 and AtCg00700 | -
photosystem II | 2 H2O, water [chloroplast] + 4 H+, proton [chloroplast] + 4 Photon [chloroplast] + 2 Plastoquinone-9 [chloroplast] + 0.00847227 prot_G00024 [chloroplast] + 0.00585607 prot_G00137 [chloroplast] + 0.00852701 prot_G00232 [chloroplast] + 0.0043989 prot_G00284 [chloroplast] + 0.00411388 prot_G00503 [chloroplast] + 0.00354605 prot_G00579 [chloroplast] + 0.0105973 prot_G00800 [chloroplast] + 0.00334461 prot_G00816 [chloroplast] + 0.00721216 prot_G01079 [chloroplast] + 0.0106965 prot_G01588 [chloroplast] + 0.0033811 prot_G01664 [chloroplast] + 0.0170967 prot_G01673 [chloroplast] + 0.0266649 prot_G01698 [chloroplast] + 0.0144323 prot_P56761 [chloroplast] + 0.00342562 prot_P56779 [chloroplast] + 0.00150243 prot_P56781 [chloroplast] + 0.0025454 prot_P56782 [chloroplast] + 0.00239724 prot_P56790 [chloroplast] + 0.00163125 prot_P60129 [chloroplast] + 0.00139477 prot_P61839 [chloroplast] + 0.00161446 prot_P62095 [chloroplast] + 0.00152104 prot_P62100 [chloroplast] + 0.00138054 prot_P62109 [chloroplast] + 0.00172321 prot_P62113 [chloroplast] => O2, oxygen [chloroplast] + 4 H+, proton [thylakoidLumen] + 2 Plastoquinol-9 [chloroplast] | several | 1.10.3.9 | ATTanz_1_CG10360 and ATTanz_1_CG10540 and ATTanz_1_CG11250 and ATTanz_1_CG11260 and ATTanz_1_1G15490 and ATTanz_1_1G42390 and ATTanz_1_1G59910 and ATTanz_1_1G70640 and ATTanz_1_2G14190 and ATTanz_1_2G29960 and ATTanz_1_3G30260 and ATTanz_1_3G46540 and ATTanz_1_4G28350 and AtCg00070 and AtCg00080 and AtCg00220 and AtCg00270 and AtCg00300 and AtCg00550 and AtCg00560 and AtCg00570 and AtCg00580 and AtCg00690 and AtCg00700 | -
photosystem II | 2 H2O, water [chloroplast] + 4 H+, proton [chloroplast] + 4 Photon [chloroplast] + 2 Plastoquinone-9 [chloroplast] + 0.00847227 prot_G00024 [chloroplast] + 0.00585607 prot_G00137 [chloroplast] + 0.00852701 prot_G00232 [chloroplast] + 0.0043989 prot_G00284 [chloroplast] + 0.00411388 prot_G00503 [chloroplast] + 0.00354605 prot_G00579 [chloroplast] + 0.0105973 prot_G00800 [chloroplast] + 0.00334461 prot_G00816 [chloroplast] + 0.00721216 prot_G01079 [chloroplast] + 0.0106965 prot_G01588 [chloroplast] + 0.0266649 prot_G01698 [chloroplast] + 0.0033811 prot_G01740 [chloroplast] + 0.0167511 prot_G01767 [chloroplast] + 0.0144323 prot_P56761 [chloroplast] + 0.00342562 prot_P56779 [chloroplast] + 0.00150243 prot_P56781 [chloroplast] + 0.0025454 prot_P56782 [chloroplast] + 0.00239724 prot_P56790 [chloroplast] + 0.00163125 prot_P60129 [chloroplast] + 0.00139477 prot_P61839 [chloroplast] + 0.00161446 prot_P62095 [chloroplast] + 0.00152104 prot_P62100 [chloroplast] + 0.00138054 prot_P62109 [chloroplast] + 0.00172321 prot_P62113 [chloroplast] => O2, oxygen [chloroplast] + 4 H+, proton [thylakoidLumen] + 2 Plastoquinol-9 [chloroplast] | several | 1.10.3.9 | ATTanz_1_CG10360 and ATTanz_1_CG10540 and ATTanz_1_CG11160 and ATTanz_1_CG11350 and ATTanz_1_1G15490 and ATTanz_1_1G42390 and ATTanz_1_1G59910 and ATTanz_1_1G70640 and ATTanz_1_2G14190 and ATTanz_1_2G29960 and ATTanz_1_3G30260 and ATTanz_1_3G46540 and ATTanz_1_4G28350 and AtCg00070 and AtCg00080 and AtCg00220 and AtCg00270 and AtCg00300 and AtCg00550 and AtCg00560 and AtCg00570 and AtCg00580 and AtCg00690 and AtCg00700 | -

Subsystem: Lightreactions